A KEGG organism pathway
Organism: Streptococcus iniae SF1 (Prokaryotes > Bacteria > Bacilli > Streptococcus)
Derived from the reference map by orthology, which does not show that the pathway is active here.

Reaction sequence 1
1. Glycerone phosphate <=> D-Glyceraldehyde 3-phosphate. D-Glyceraldehyde 3-phosphate <=> Glycerone phosphate (R01015, EC 5.3.1.1). Catalysed by triosephosphate isomerase (TIM): K710_1340.
2. D-Glyceraldehyde 3-phosphate <=> 3-Phospho-D-glyceroyl phosphate. D-Glyceraldehyde 3-phosphate + Orthophosphate + NAD+ <=> 3-Phospho-D-glyceroyl phosphate + NADH + H+ (R01061, EC 1.2.1.12). Catalysed by glyceraldehyde 3-phosphate dehydrogenase (phosphorylating): K710_1910.
3. 3-Phospho-D-glyceroyl phosphate <=> 3-Phospho-D-glycerate. ATP + 3-Phospho-D-glycerate <=> ADP + 3-Phospho-D-glyceroyl phosphate (R01512, EC 2.7.2.3). Catalysed by phosphoglycerate kinase: K710_1908.
4. 3-Phospho-D-glycerate <=> 2-Phospho-D-glycerate. 2-Phospho-D-glycerate <=> 3-Phospho-D-glycerate (R01518, EC 5.4.2.11). Catalysed by 2,3-bisphosphoglycerate-dependent phosphoglycerate mutase: K710_0598.
5. 2-Phospho-D-glycerate <=> Phosphoenolpyruvate. 2-Phospho-D-glycerate <=> Phosphoenolpyruvate + H2O (R00658, EC 4.2.1.11). Catalysed by enolase 1/2/3: K710_1291.
6. Phosphoenolpyruvate => Pyruvate. ATP + Pyruvate <=> ADP + Phosphoenolpyruvate (R00200, EC 2.7.1.40). Catalysed by pyruvate kinase: K710_0939.

Reaction sequence 2
1. L-Aspartate => 4-Phospho-L-aspartate. ATP + L-Aspartate <=> ADP + 4-Phospho-L-aspartate (R00480, EC 2.7.2.4). Catalysed by aspartate kinase: K710_0395.
2. 4-Phospho-L-aspartate => L-Aspartate 4-semialdehyde. L-Aspartate 4-semialdehyde + Orthophosphate + NADP+ <=> 4-Phospho-L-aspartate + NADPH + H+ (R02291, EC 1.2.1.11). Catalysed by aspartate-semialdehyde dehydrogenase: K710_1003.
3. L-Aspartate 4-semialdehyde => L-Homoserine. L-Homoserine + NAD+ <=> L-Aspartate 4-semialdehyde + NADH + H+ (R01773, EC 1.1.1.3). Catalysed by homoserine dehydrogenase: K710_1134. Alternatively: L-Homoserine + NADP+ <=> L-Aspartate 4-semialdehyde + NADPH + H+ (R01775, EC 1.1.1.3). Catalysed by homoserine dehydrogenase: K710_1134.
4. L-Homoserine => O-Phospho-L-homoserine. ATP + L-Homoserine <=> ADP + O-Phospho-L-homoserine (R01771, EC 2.7.1.39). Catalysed by homoserine kinase: K710_1133.
5. O-Phospho-L-homoserine => L-Threonine. O-Phospho-L-homoserine + H2O <=> L-Threonine + Orthophosphate (R01466, EC 4.2.3.1). Catalysed by threonine synthase: K710_0075.

Reaction sequence 3
1. D-Fructose 6-phosphate + D-Glyceraldehyde 3-phosphate <=> D-Erythrose 4-phosphate + D-Xylulose 5-phosphate (R01067, EC 2.2.1.1). Catalysed by transketolase: K710_1690, K710_2128, K710_2129.
2. D-Erythrose 4-phosphate + D-Fructose 6-phosphate <=> Sedoheptulose 7-phosphate + D-Glyceraldehyde 3-phosphate. Sedoheptulose 7-phosphate + D-Glyceraldehyde 3-phosphate <=> D-Erythrose 4-phosphate + D-Fructose 6-phosphate (R08575, EC 2.2.1.2). Catalysed by transaldolase: K710_0193, K710_1691.
3. Sedoheptulose 7-phosphate + D-Glyceraldehyde 3-phosphate <=> D-Ribose 5-phosphate + D-Xylulose 5-phosphate (R01641, EC 2.2.1.1). Catalysed by transketolase: K710_1690, K710_2128, K710_2129.
4. D-Xylulose 5-phosphate <=> D-Ribulose 5-phosphate. D-Ribulose 5-phosphate <=> D-Xylulose 5-phosphate (R01529, EC 5.1.3.1). Catalysed by ribulose-phosphate 3-epimerase: K710_1919.
5. D-Ribulose 5-phosphate <=> D-Ribose 5-phosphate. D-Ribose 5-phosphate <=> D-Ribulose 5-phosphate (R01056, EC 5.3.1.6). Catalysed by ribose 5-phosphate isomerase A: K710_0825.

Reaction sequence 4
1. 3-Phospho-D-glycerate <=> 3-Phosphonooxypyruvate. 3-Phospho-D-glycerate + NAD+ <=> 3-Phosphonooxypyruvate + NADH + H+ (R01513, EC 1.1.1.95). Catalysed by D-3-phosphoglycerate dehydrogenase / 2-oxoglutarate reductase: K710_1531.
2. 3-Phosphonooxypyruvate <=> O-Phospho-L-serine. O-Phospho-L-serine + 2-Oxoglutarate <=> 3-Phosphonooxypyruvate + L-Glutamate (R04173, EC 2.6.1.52). Catalysed by phosphoserine aminotransferase: K710_1533.
3. O-Phospho-L-serine => L-Serine. O-Phospho-L-serine + H2O <=> L-Serine + Orthophosphate (R00582, EC 3.1.3.3). Catalysed by phosphoserine phosphatase: K710_1295.

Reaction sequence 5
1. L-Glutamate => L-Glutamyl 5-phosphate. ATP + L-Glutamate <=> ADP + L-Glutamyl 5-phosphate (R00239, EC 2.7.2.11). Catalysed by glutamate 5-kinase: K710_1687.
2. L-Glutamyl 5-phosphate => L-Glutamate 5-semialdehyde. L-Glutamate 5-semialdehyde + Orthophosphate + NADP+ <=> L-Glutamyl 5-phosphate + NADPH + H+ (R03313, EC 1.2.1.41). Catalysed by glutamate-5-semialdehyde dehydrogenase: K710_1686.
3. L-Glutamate 5-semialdehyde => (S)-1-Pyrroline-5-carboxylate. L-Glutamate 5-semialdehyde <=> (S)-1-Pyrroline-5-carboxylate + H2O (R03314). Non-enzymatic.
4. (S)-1-Pyrroline-5-carboxylate => L-Proline. L-Proline + NADP+ <=> (S)-1-Pyrroline-5-carboxylate + NADPH + H+ (R01251, EC 1.5.1.2). Catalysed by pyrroline-5-carboxylate reductase: K710_0162.

Reaction sequence 6
1. Carbamoyl phosphate + L-Ornithine => L-Citrulline. Carbamoyl phosphate + L-Ornithine <=> Orthophosphate + L-Citrulline (R01398, EC 2.1.3.3). Catalysed by ornithine carbamoyltransferase: K710_0537, K710_1923.
2. L-Citrulline + L-Aspartate => N-(L-Arginino)succinate. ATP + L-Citrulline + L-Aspartate <=> AMP + Diphosphate + N-(L-Arginino)succinate (R01954, EC 6.3.4.5). Catalysed by argininosuccinate synthase: K710_1961.
3. N-(L-Arginino)succinate => L-Arginine + Fumarate. N-(L-Arginino)succinate <=> Fumarate + L-Arginine (R01086, EC 4.3.2.1). Catalysed by argininosuccinate lyase: K710_1960.

Reaction sequence 7
1. L-Serine => O-Acetyl-L-serine. L-Serine + Acetyl-CoA <=> O-Acetyl-L-serine + CoA (R00586, EC 2.3.1.30). Catalysed by serine O-acetyltransferase: K710_0317.
2. O-Acetyl-L-serine + Hydrogen sulfide => L-Cysteine. O-Acetyl-L-serine + Hydrogen sulfide <=> L-Cysteine + Acetate (R00897, EC 2.5.1.47). Catalysed by cysteine synthase: K710_1646.

Reaction sequence 8 (genes listed for only part of it)
1. L-Aspartate => 4-Phospho-L-aspartate. Reaction R00480 (K710_0395), as in step 1 of reaction sequence 2.
2. 4-Phospho-L-aspartate => L-Aspartate 4-semialdehyde. Reaction R02291 (K710_1003), as in step 2 of reaction sequence 2.
3. L-Aspartate 4-semialdehyde => (2S,4S)-4-Hydroxy-2,3,4,5-tetrahydrodipicolinate. L-Aspartate 4-semialdehyde + Pyruvate <=> (2S,4S)-4-Hydroxy-2,3,4,5-tetrahydrodipicolinate + H2O (R10147, EC 4.3.3.7). Catalysed by 4-hydroxy-tetrahydrodipicolinate synthase: K710_1004.
4. (2S,4S)-4-Hydroxy-2,3,4,5-tetrahydrodipicolinate => 2,3,4,5-Tetrahydrodipicolinate. 2,3,4,5-Tetrahydrodipicolinate + NAD+ + H2O <=> (2S,4S)-4-Hydroxy-2,3,4,5-tetrahydrodipicolinate + NADH + H+ (R04198, EC 1.17.1.8). Catalysed by 4-hydroxy-tetrahydrodipicolinate reductase: K710_1170. Alternatively: 2,3,4,5-Tetrahydrodipicolinate + NADP+ + H2O <=> (2S,4S)-4-Hydroxy-2,3,4,5-tetrahydrodipicolinate + NADPH + H+ (R04199, EC 1.17.1.8). Catalysed by 4-hydroxy-tetrahydrodipicolinate reductase: K710_1170.
5. 2,3,4,5-Tetrahydrodipicolinate => N-Acetyl-L-2-amino-6-oxopimelate. Reaction R04364. No gene is listed for this step.
6. N-Acetyl-L-2-amino-6-oxopimelate => N6-Acetyl-LL-2,6-diaminoheptanedioate. N6-Acetyl-LL-2,6-diaminoheptanedioate + 2-Oxoglutarate <=> N-Acetyl-L-2-amino-6-oxopimelate + L-Glutamate (R04467, EC 2.6.1.-). Catalysed by aminotransferase: K710_0050.
7. N6-Acetyl-LL-2,6-diaminoheptanedioate => LL-2,6-Diaminoheptanedioate. N6-Acetyl-LL-2,6-diaminoheptanedioate + H2O <=> Acetate + LL-2,6-Diaminoheptanedioate (R02733, EC 3.5.1.47). Catalysed by N-acetyldiaminopimelate deacetylase: K710_1996.
8. LL-2,6-Diaminoheptanedioate => meso-2,6-Diaminoheptanedioate. Reaction R02735. No gene is listed for this step.
9. meso-2,6-Diaminoheptanedioate => L-Lysine. meso-2,6-Diaminoheptanedioate <=> L-Lysine + CO2 (R00451, EC 4.1.1.20). Catalysed by diaminopimelate decarboxylase: K710_1584.

Reaction sequence 9 (genes listed for only part of it)
1. L-Aspartate => 4-Phospho-L-aspartate. Reaction R00480 (K710_0395), as in step 1 of reaction sequence 2.
2. 4-Phospho-L-aspartate => L-Aspartate 4-semialdehyde. Reaction R02291 (K710_1003), as in step 2 of reaction sequence 2.
3. L-Aspartate 4-semialdehyde => (2S,4S)-4-Hydroxy-2,3,4,5-tetrahydrodipicolinate. Reaction R10147 (K710_1004), as in step 3 of reaction sequence 8.
4. (2S,4S)-4-Hydroxy-2,3,4,5-tetrahydrodipicolinate => 2,3,4,5-Tetrahydrodipicolinate. Reaction R04198 (K710_1170), as in step 4 of reaction sequence 8. Alternatively: Reaction R04199 (K710_1170), as in step 4 of reaction sequence 8.
5. 2,3,4,5-Tetrahydrodipicolinate => N-Succinyl-2-L-amino-6-oxoheptanedioate. Succinyl-CoA + 2,3,4,5-Tetrahydrodipicolinate + H2O <=> CoA + N-Succinyl-2-L-amino-6-oxoheptanedioate (R04365, EC 2.3.1.117). Catalysed by 2,3,4,5-tetrahydropyridine-2,6-dicarboxylate N-succinyltransferase: K710_1997.
6. N-Succinyl-2-L-amino-6-oxoheptanedioate => N-Succinyl-LL-2,6-diaminoheptanedioate. Reaction R04475. No gene is listed for this step.
7. N-Succinyl-LL-2,6-diaminoheptanedioate => LL-2,6-Diaminoheptanedioate. N-Succinyl-LL-2,6-diaminoheptanedioate + H2O <=> Succinate + LL-2,6-Diaminoheptanedioate (R02734, EC 3.5.1.18). Catalysed by succinyl-diaminopimelate desuccinylase: K710_1617.
8. LL-2,6-Diaminoheptanedioate => meso-2,6-Diaminoheptanedioate. Reaction R02735. No gene is listed for this step.
9. meso-2,6-Diaminoheptanedioate => L-Lysine. Reaction R00451 (K710_1584), as in step 9 of reaction sequence 8.

Reaction sequence 10 (genes listed for only part of it)
1. Phosphoenolpyruvate + D-Erythrose 4-phosphate => 2-Dehydro-3-deoxy-D-arabino-heptonate 7-phosphate. Phosphoenolpyruvate + D-Erythrose 4-phosphate + H2O <=> 2-Dehydro-3-deoxy-D-arabino-heptonate 7-phosphate + Orthophosphate (R01826, EC 2.5.1.54). Catalysed by 3-deoxy-7-phosphoheptulonate synthase: K710_1565.
2. 2-Dehydro-3-deoxy-D-arabino-heptonate 7-phosphate => 3-Dehydroquinate. 2-Dehydro-3-deoxy-D-arabino-heptonate 7-phosphate <=> 3-Dehydroquinate + Orthophosphate (R03083, EC 4.2.3.4). Catalysed by 3-dehydroquinate synthase: K710_1564.
3. 3-Dehydroquinate => 3-Dehydroshikimate. 3-Dehydroquinate <=> 3-Dehydroshikimate + H2O (R03084, EC 4.2.1.10). Catalysed by 3-dehydroquinate dehydratase I: K710_1216.
4. 3-Dehydroshikimate => Shikimate. Reaction R02413. No gene is listed for this step.
5. Shikimate => Shikimate 3-phosphate. ATP + Shikimate <=> ADP + Shikimate 3-phosphate (R02412, EC 2.7.1.71). Catalysed by shikimate kinase: K710_0682.
6. Shikimate 3-phosphate => 5-O-(1-Carboxyvinyl)-3-phosphoshikimate. Phosphoenolpyruvate + Shikimate 3-phosphate <=> Orthophosphate + 5-O-(1-Carboxyvinyl)-3-phosphoshikimate (R03460, EC 2.5.1.19). Catalysed by 3-phosphoshikimate 1-carboxyvinyltransferase: K710_0681.
7. 5-O-(1-Carboxyvinyl)-3-phosphoshikimate => Chorismate. 5-O-(1-Carboxyvinyl)-3-phosphoshikimate <=> Chorismate + Orthophosphate (R01714, EC 4.2.3.5). Catalysed by chorismate synthase: K710_1215.

Reaction sequence 11 (genes listed for only part of it)
1. L-Methionine => S-Adenosyl-L-methionine. Orthophosphate + Diphosphate + S-Adenosyl-L-methionine <=> ATP + L-Methionine + H2O (R00177, EC 2.5.1.6). Catalysed by S-adenosylmethionine synthetase: K710_0664.
2. S-Adenosyl-L-methionine => S-Adenosyl-L-homocysteine. Reaction R10404. No gene is listed for this step.
3. S-Adenosyl-L-homocysteine => S-Ribosyl-L-homocysteine. S-Adenosyl-L-homocysteine + H2O <=> S-Ribosyl-L-homocysteine + Adenine (R00194, EC 3.2.2.9). Catalysed by adenosylhomocysteine nucleosidase: K710_1501.
4. S-Ribosyl-L-homocysteine => L-Homocysteine. S-Ribosyl-L-homocysteine <=> (S)-4,5-Dihydroxypentane-2,3-dione + L-Homocysteine (R01291, EC 4.4.1.21). Catalysed by S-ribosylhomocysteine lyase: K710_1662.
5. L-Homocysteine => L-Cystathionine. Reaction R10305. No gene is listed for this step.
6. L-Cystathionine => L-Cysteine. Reaction R01001. No gene is listed for this step.

Reaction sequence 12 (genes listed for only part of it)
1. D-Ribulose 5-phosphate + Formaldehyde <=> D-arabino-Hex-3-ulose 6-phosphate. Reaction R05338. No gene is listed for this step.
2. D-arabino-Hex-3-ulose 6-phosphate <=> D-Fructose 6-phosphate. Reaction R05339. No gene is listed for this step.
3. D-Fructose 6-phosphate <=> D-Fructose 1,6-bisphosphate. ATP + D-Fructose 6-phosphate <=> ADP + D-Fructose 1,6-bisphosphate (R00756, EC 2.7.1.11). Catalysed by 6-phosphofructokinase 1: K710_0938.
4. D-Fructose 1,6-bisphosphate <=> D-Glyceraldehyde 3-phosphate. D-Fructose 1,6-bisphosphate <=> Glycerone phosphate + D-Glyceraldehyde 3-phosphate (R01068, EC 4.1.2.13). Catalysed by fructose-bisphosphate aldolase, class II: K710_0412.

Further reactions
- 3-Methyl-2-oxobutanoic acid <=> L-Valine. L-Valine + 2-Oxoglutarate <=> 3-Methyl-2-oxobutanoic acid + L-Glutamate (R01214, EC 2.6.1.42). Catalysed by branched-chain amino acid aminotransferase: K710_0864.
- (S)-3-Methyl-2-oxopentanoic acid <=> L-Isoleucine. L-Isoleucine + 2-Oxoglutarate <=> (S)-3-Methyl-2-oxopentanoic acid + L-Glutamate (R02199, EC 2.6.1.42). Catalysed by branched-chain amino acid aminotransferase: K710_0864.
- L-Cystathionine => L-Homocysteine. L-Cystathionine + H2O <=> L-Homocysteine + Ammonia + Pyruvate (R01286, EC 4.4.1.13). Catalysed by cysteine-S-conjugate beta-lyase: K710_2044.
- Chorismate => Anthranilate. Chorismate + Ammonia <=> Anthranilate + Pyruvate + H2O (R00985, EC 4.1.3.27). Catalysed by anthranilate synthase component II: K710_0271.
- Chorismate => Anthranilate. Chorismate + L-Glutamine <=> Anthranilate + Pyruvate + L-Glutamate (R00986, EC 4.1.3.27). Catalysed by anthranilate synthase component II: K710_0271.
- Chorismate <=> Prephenate (R01715, EC 5.4.99.5). Catalysed by chorismate mutase: K710_1304.
- Phenylpyruvate => L-Phenylalanine. L-Phenylalanine + 2-Oxoglutarate <=> Phenylpyruvate + L-Glutamate (R00694, EC 2.6.1.9). Catalysed by histidinol-phosphate aminotransferase: K710_1308.
- 3-(4-Hydroxyphenyl)pyruvate => L-Tyrosine. L-Tyrosine + 2-Oxoglutarate <=> 3-(4-Hydroxyphenyl)pyruvate + L-Glutamate (R00734, EC 2.6.1.9). Catalysed by histidinol-phosphate aminotransferase: K710_1308.
- D-Ribose 5-phosphate => 5-Phospho-alpha-D-ribose 1-diphosphate. ATP + D-Ribose 5-phosphate <=> AMP + 5-Phospho-alpha-D-ribose 1-diphosphate (R01049, EC 2.7.6.1). Catalysed by ribose-phosphate pyrophosphokinase: K710_0049, K710_1100.
- 3-(Imidazol-4-yl)-2-oxopropyl phosphate => L-Histidinol phosphate. L-Histidinol phosphate + 2-Oxoglutarate <=> 3-(Imidazol-4-yl)-2-oxopropyl phosphate + L-Glutamate (R03243, EC 2.6.1.9). Catalysed by histidinol-phosphate aminotransferase: K710_1308.
- L-Aspartate => L-Asparagine. ATP + L-Aspartate + Ammonia <=> AMP + Diphosphate + L-Asparagine (R00483, EC 6.3.1.1). Catalysed by aspartate--ammonia ligase: K710_0542.
- L-Glutamate => L-Glutamine. ATP + L-Glutamate + Ammonia <=> ADP + Orthophosphate + L-Glutamine (R00253, EC 6.3.1.2). Catalysed by glutamine synthetase: K710_1904.
- Glycine <=> L-Serine. 5,10-Methylenetetrahydrofolate + Glycine + H2O <=> Tetrahydrofolate + L-Serine (R00945, EC 2.1.2.1). Catalysed by glycine hydroxymethyltransferase: K710_1073.
- L-Serine => Pyruvate. L-Serine <=> Pyruvate + Ammonia (R00220, EC 4.3.1.17). Catalysed by L-serine dehydratase: K710_2189, K710_2190.
- 2-Oxoglutarate <=> L-Glutamate. L-Alanine + 2-Oxoglutarate <=> Pyruvate + L-Glutamate (R00258, EC 2.6.1.2). Catalysed by alanine-synthesizing transaminase: K710_1780.
- (S)-1-Pyrroline-5-carboxylate => L-Proline. L-Proline + NAD+ <=> (S)-1-Pyrroline-5-carboxylate + NADH + H+ (R01248, EC 1.5.1.2). Catalysed by pyrroline-5-carboxylate reductase: K710_0162.
- O-Phospho-L-serine => L-Cysteine. O-Phospho-L-serine + Hydrogen sulfide <=> L-Cysteine + Orthophosphate (R07274, EC 2.5.1.47). Catalysed by cysteine synthase: K710_1646.
- L-Leucine <=> 4-Methyl-2-oxopentanoate. L-Leucine + 2-Oxoglutarate <=> 4-Methyl-2-oxopentanoate + L-Glutamate (R01090, EC 2.6.1.42). Catalysed by branched-chain amino acid aminotransferase: K710_0864.

This pathway is Biosynthesis of amino acids - Streptococcus iniae SF1.
KEGG pathway sik01230
Class: Pathway map

Modules complete in this genome
- Serine biosynthesis, glycerate-3P => serine (M00020)
- Cysteine biosynthesis, serine => cysteine (M00021)
- Glycolysis, core module involving three-carbon compounds (M00002)
- PRPP biosynthesis, ribose-5P => PRPP (M00005)
- Pentose phosphate pathway, non-oxidative phase, fructose-6P => ribose-5P (M00007)
- Proline biosynthesis, glutamate => proline (M00015)
- Threonine biosynthesis, aspartate => homoserine => threonine (M00018)
- Arginine biosynthesis, ornithine => arginine (M00844)
